NAD Metabolism in Clostridium viride DSM 6836
Subsystem of EMBL GEMs Clostridium viride DSM 6836, a genome-scale metabolic model of Clostridium viride DSM 6836. It holds 4 reactions and 2 genes.
The model file names no subsystems; reactions are grouped by the subsystem or pathway that their identifiers have in BiGG, VMH, KEGG or MetaCyc, so a group may be only a fragment of its pathway.

- ATP + Deamino-NAD+ + L-Glutamine + H2O -> AMP + L-Glutamate + H+ + NAD+ + Diphosphate in the cytosol. Nicotinate-mononucleotide adenylyltransferase (EC 6.3.5.1), encoded by WP_027096025.1.
- H2O + NMN -> Phosphate + N Ribosylnicotinamide C11H15N2O5 in the cytosol. Nicotinamide ribonucleotide phosphohydrolase (EC 3.1.3.5), no gene assigned.
- Phosphate + N Ribosylnicotinamide C11H15N2O5 <-> H+ + Nicotinamide + Alpha-D-Ribose 1-phosphate in the cytosol. Purine nucleoside phosphorylase (EC 2.4.2.1), encoded by WP_027095482.1.
- H+ + Nicotinamide + 5-Phospho-alpha-D-ribose 1-diphosphate -> NMN + Diphosphate in the cytosol. NMN synthetase (EC 2.4.2.12), no gene assigned.